One subsystem of AGORA2 Escherichia coli O157 H7 str EC1212, a genome-scale metabolic model of Escherichia coli O157 H7 str EC1212, version 2.01: 10 reactions and 15 genes.

- D-Glutamate <-> L-glutamate in the cytosol. glutamate racemase (EC 5.1.1.3), encoded by 941435.3.2359.peg.
- 4-Aminobutanoate + 2-Oxoglutarate <-> L-glutamate + Succinic semialdehyde in the cytosol. 4-aminobutyrate transaminase (EC 2.6.1.19), encoded by ECOD_RS07030 or ECOD_RS09530.
- 2-Oxoglutarate + L-alanine <-> L-glutamate + Pyruvate in the cytosol. L-Alanine Transaminase (EC 2.6.1.2), encoded by 941435.3.1048.peg.
- ATP + L-glutamate + Ammonium -> ADP + L-glutamine + H+ + phosphate in the cytosol. Glutamine Synthetase (EC 6.3.1.2), encoded by 941435.3.2475_18.peg.
- L-glutamine + H2O -> L-glutamate + Ammonium in the cytosol. glutaminase (EC 1.4.1.13, 1.4.7.1, 3.5.1.2, 3.5.1.38, 4.3.3.6, 6.3.4.2, 6.3.5.2, 6.3.5.4, 6.3.5.5), encoded by 941435.3.152.peg or 941435.3.3186.peg.
- L-glutamate + H+ -> 4-Aminobutanoate + CO2 in the cytosol. Glutamate Decarboxylase (EC 4.1.1.15), encoded by ECOD_RS10340 or ECOD_RS11795.
- 2 L-glutamate + NADP+ <-> 2-Oxoglutarate + L-glutamine + H+ + NADPH in the cytosol. L-Glutamate:NADP+ oxidoreductase (transaminating) (EC 1.4.1.13), encoded by ECOD_RS04360 and (ECOD_RS04355 or ECOD_RS07230).
- 2-Oxoglutarate + L-glutamine + H+ + NADH -> 2 L-glutamate + NAD+ in the cytosol. glutamate synthase (NADH2) (EC 1.4.1.13), encoded by 941435.3.4576_1.peg or 941435.3.4577_2.peg.
- 1-Pyrroline-5-carboxylate + 2 H2O + NAD+ -> L-glutamate + H+ + NADH in the cytosol. 1-pyrroline-5-carboxylate dehydrogenase (EC 1.5.1.12), encoded by ECOD_RS21390.
- L-Glutamate 5-semialdehyde + H2O + NAD+ -> L-glutamate + 2 H+ + NADH in the cytosol. 1-pyrroline-5-carboxylate dehydrogenase (EC 1.5.1.12), encoded by ECOD_RS21390.

Subsystem: Glutamate metabolism